One subsystem of SRR9275346.asm1 (Gibbons-Lab/2021_microbiome_course_data), a genome-scale metabolic model of an organism or community that the file does not name: 12 reactions and 11 genes.
The model file names no subsystems; reactions are grouped by the subsystem or pathway that their identifiers have in BiGG, VMH, KEGG or MetaCyc, so a group may be only a fragment of its pathway.

reaction | equation | compartment | EC | gene rule | PMID
Adenylate kinase (Inorganic triphosphate) | AMP + Inorganic triphosphate ⇌ ADP + Diphosphate | cytosol | 2.7.4.3 | k141_392_89 | -
Adenylate kinase (Inorganic triphosphate) | AMP + Inorganic triphosphate ⇌ ADP + Diphosphate | cytosol | - | k141_392_89 | -
NCAIR synthetase and NCAIR mutase | 5-amino-1-(5-phospho-D-ribosyl)imidazole + ATP + Bicarbonate → 5-amino-1-(5-phospho-D-ribosyl)imidazole-4-carboxylate + ADP + H+ + Phosphate | cytosol | - | k141_512_154 and k141_512_155 | -
Aspartate carbamoyltransferase | L-Aspartate + Carbamoyl phosphate → N-Carbamoyl-L-aspartate + H+ + Phosphate | cytosol | - | k141_456_52 | -
CMP deaminase | CMP + H2O + H+ → Ammonium + UMP | cytosol | 3.5.4.12 | k141_459_4 | -
CTP synthase  NH3 | ATP + Ammonium + UTP → ADP + CTP + 2 H+ + Phosphate | cytosol | 6.3.4.2 | k141_456_105 | -
Dihydoorotic acid dehydrogenase NAD | (S)-Dihydroorotate + NAD+ → H+ + NADH + Orotate | cytosol | - | k141_456_47 | -
Deoxyuridine kinase (ATP:Deoxyuridine) | ATP + Deoxyuridine → ADP + DUMP + H+ | cytosol | - | - | -
Glutamyl-tRNA synthetase | ATP + L-Glutamate + TRNA (Glu) → AMP + L-Glutamyl-tRNA(Glu) + Diphosphate | cytosol | - | k141_848_202 | -
5-Methylcytosine aminohydrolase | 5-Methylcytosine + H2O + H+ → Ammonium + Thymine | cytosol | 3.5.4.1 | k141_661_9 | -
NAD kinase dTTP | DTTP + NAD+ ⇌ DTDP + NADP+ + H+ | cytosol | - | k141_711_164 | -
ITP cytidine 5'-phosphotransferase | Cytidine + ITP → CMP + IDP + H+ | cytosol | - | k141_511_3 | -

Genes: k141_392_89, k141_512_154, k141_512_155, k141_456_52, k141_459_4, k141_456_105, k141_456_47, k141_848_202, k141_661_9, k141_711_164, k141_511_3

Subsystem: Nucleotide Metabolism